Lipid Metabolism in an organism or community that the file does not name
Subsystem of SRR9206171.asm1 (Gibbons-Lab/2021_microbiome_course_data), a genome-scale metabolic model of an organism or community that the file does not name. It holds 7 reactions and 4 genes.
The model file names no subsystems; reactions are grouped by the subsystem or pathway that their identifiers have in BiGG, VMH, KEGG or MetaCyc, so a group may be only a fragment of its pathway.

- D-Glucarate [extracellular space] <-> D-Glucarate [cytosol]. Transport by Glut-5 Transporter into Extracellular Space, no gene assigned.
- Sn-Glycero-3-phosphocholine + H2O -> Choline + Glycerol 3-phosphate + H+ in the extracellular space. Glycerophosphodiester phosphodiesterase (Glycerophosphocholine), encoded by k141_47_16 or k141_55_22.
- Glycerophosphoglycerol + H2O -> Glycerol 3-phosphate + Glycerol + H+ in the extracellular space. Glycerophosphodiester phosphodiesterase (Glycerophosphoethanolamine), encoded by k141_47_16 or k141_55_22.
- Glycerophosphoserine + H2O -> Glycerol 3-phosphate + H+ + L-Serine in the extracellular space. Glycerophosphodiester phosphodiesterase (Glycerophosphoserine), encoded by k141_47_16 or k141_55_22.
- Glycerophosphoglycerol [extracellular space] + H2O [cytosol] -> Glycerol 3-phosphate [cytosol] + Glycerol [cytosol] + H+ [cytosol]. Glycerophosphodiester phosphodiesterase (Glycerophosphoglycerol), encoded by k141_47_16 or k141_55_22.
- ATP + Glycerol -> ADP + Glycerol 3-phosphate + H+ in the cytosol. Glycerol kinase (reversible), encoded by k141_47_76.
- H2O + NAD+ <-> AMP + NMN + 2 H+ in the cytosol. NAD diphosphatase, peroxisomal, encoded by k141_34_160.